Nucleotide Salvage Pathway in an organism or community that the file does not name
Subsystem of ModelinRefCondition_indole_c (bgoli/cbmpy-dev), a genome-scale metabolic model of an organism or community that the file does not name. It holds 40 reactions.
The model file names no subsystems; reactions are grouped by the subsystem or pathway that their identifiers have in BiGG, VMH, KEGG or MetaCyc, so a group may be only a fragment of its pathway.

1. nicotinate-nucleotide adenylyltransferase reversible, EC 2.7.7.1, 2.7.7.18
   ATP + H+ + Nicotinate D-ribonucleotide <=> Diphosphate + Deamino-NAD+  (cytosol)

2. 5'-nucleotidase (AMP), EC 3.1.3.5
   H2O + AMP => Phosphate + Adenosine  (cytosol)

3. purine-nucleoside phosphorylase (Adenosine), EC 2.4.2.1
   Phosphate + Adenosine <=> Adenine + alpha-D-Ribose 1-phosphate  (cytosol)

4. adenine phosphoribosyltransferase, EC 2.4.2.7, 2.4.2.8
   Adenine + 5-Phospho-alpha-D-ribose 1-diphosphate => Diphosphate + AMP  (cytosol)

5. ribonucleoside-diphosphate reductase (UDP), EC 1.17.4.1
   UDP + Reduced thioredoxin => H2O + dUDP + Oxidized thioredoxin  (cytosol)

6. nucleoside-diphosphate kinase (ATP_dUDP), EC 2.7.4.6
   ATP + dUDP <=> ADP + dUTP  (cytosol)

7. uridylate kinase (dUMP), EC 2.7.4.13, 2.7.4.4, 2.7.4.9
   ATP + dUMP <=> ADP + dUDP  (cytosol)

8. thymidylate synthase, EC 2.1.1.45
   5,10-Methylenetetrahydrofolate + dUMP => 7,8-Dihydrofolate + dTMP  (cytosol)

9. dTMP kinase, EC 2.7.4.12, 2.7.4.13, 2.7.4.9
   ATP + dTMP <=> ADP + dTDP  (cytosol)

10. nucleoside-diphosphate kinase (ATP_dTDP), EC 2.7.4.6
   ATP + dTDP <=> ADP + dTTP  (cytosol)

11. nucleoside-diphosphate kinase (ATP_UDP), EC 2.7.4.6
   ATP + UDP <=> ADP + UTP  (cytosol)

12. Nucleoside triphosphate pyrophosphorylase (utp), EC 3.6.1.8, 3.6.1.9
   H2O + UTP => H+ + Diphosphate + UMP  (cytosol)

13. UMP kinase, EC 2.7.4.14, 2.7.4.22, 2.7.4.4
   ATP + UMP <=> ADP + UDP  (cytosol)

14. nucleoside-diphosphate kinase (ATP_GDP), EC 2.7.4.6
   ATP + GDP <=> ADP + GTP  (cytosol)

15. pyruvate kinase(3), EC 2.7.1.40
   H+ + GDP + Phosphoenolpyruvate => GTP + Pyruvate  (cytosol)

16. pyruvate kinase(2), EC 2.7.1.40
   H+ + Phosphoenolpyruvate + UDP => Pyruvate + UTP  (cytosol)

17. guanylate cyclase, EC 4.6.1.1, 4.6.1.2
   GTP => Diphosphate + 3',5'-Cyclic GMP  (cytosol)

18. ADPribose diphosphatase, EC 3.6.1.13
   H2O + ADPribose => 2 H+ + AMP + alpha-D-Ribose 5-phosphate  (cytosol)

19. thymidine kinase (ATP_thymidine), EC 2.7.1.145, 2.7.1.21
   ATP + Thymidine => ADP + H+ + dTMP  (cytosol)

20. Nucleoside triphosphate pyrophosphorylase (itp), EC 3.6.1.-, 3.6.1.8, 3.6.1.9
   ITP + H2O => IMP + Diphosphate + H+  (cytosol)

21. ribonucleoside-diphosphate reductase (GDP), EC 1.17.4.1
   GDP + Reduced thioredoxin => H2O + dGDP + Oxidized thioredoxin  (cytosol)

22. nucleoside-diphosphate kinase (ATP_dGDP), EC 2.7.4.6
   ATP + dGDP <=> ADP + dGTP  (cytosol)

23. Nucleoside triphosphate tripolyhydrolase, EC 3.1.5.1
   H2O + dGTP => Inorganic triphosphate + Deoxyguanosine  (cytosol)

24. ribonucleoside-diphosphate reductase (ADP), EC 1.17.4.1
   ADP + Reduced thioredoxin => H2O + dADP + Oxidized thioredoxin  (cytosol)

25. nucleoside-diphosphate kinase (ATP_dADP), EC 2.7.4.6
   ATP + dADP <=> ADP + dATP  (cytosol)

26. cytidylate kinase (CMP), EC 2.7.4.14, 2.7.4.25
   ATP + CMP <=> ADP + CDP  (cytosol)

27. nucleoside-diphosphate kinase (ATP_CDP), EC 2.7.4.6
   ATP + CDP <=> ADP + CTP  (cytosol)

28. Nucleoside triphosphate pyrophosphorylase (ctp), EC 3.6.1.65, 3.6.1.8, 3.6.1.9
   H2O + CTP => H+ + Diphosphate + CMP  (cytosol)

29. pyruvate kinase(4), EC 2.7.1.40
   H+ + CDP + Phosphoenolpyruvate => Pyruvate + CTP  (cytosol)

30. ribonucleoside-diphosphate reductase (CDP), EC 1.17.4.1
   CDP + Reduced thioredoxin => H2O + dCDP + Oxidized thioredoxin  (cytosol)

31. nucleoside-diphosphate kinase (ATP_dCDP), EC 2.7.4.6
   ATP + dCDP <=> ADP + dCTP  (cytosol)

32. dCTP deaminase, EC 3.5.4.13
   H+ + H2O + dCTP => Ammonium + dUTP  (cytosol)

33. 5'-nucleotidase (CMP), EC 3.1.3.5, 3.1.3.91
   H2O + CMP => Phosphate + Cytidine  (cytosol)

34. adenylate kinase, EC 2.7.4.3
   ATP + AMP <=> 2 ADP  (cytosol)

35. Nucleoside triphosphate pyrophosphorylase (gtp), EC 3.6.1.-, 3.6.1.8, 3.6.1.9
   H2O + GTP => H+ + Diphosphate + GMP  (cytosol)

36. guanylate kinase (GMP_ATP), EC 2.7.4.8
   ATP + GMP <=> ADP + GDP  (cytosol)

37. adenylate cyclase, EC 4.6.1.1
   ATP => Diphosphate + 3',5'-Cyclic AMP, Adenosine 3[-,5[-cyclic monophosphate, Cyclic adenylic acid  (cytosol)

38. AMP nucleosidase, EC 3.2.2.4
   H2O + AMP => alpha-D-Ribose 5-phosphate + Adenine  (cytosol)

39. Cytosine deaminase, EC 3.5.4.1
   H+ + H2O + Cytosine => Ammonium + Uracil  (cytosol)

40. uracil phosphoribosyltransferase, EC 2.4.2.9
   5-Phospho-alpha-D-ribose 1-diphosphate + Uracil => Diphosphate + UMP  (cytosol)